Alanine and aspartate metabolism in Escherichia coli O26 H11 str CVM10030
Subsystem of AGORA2 Escherichia coli O26 H11 str CVM10030, a genome-scale metabolic model of Escherichia coli O26 H11 str CVM10030, version 2.01. It holds 10 reactions and 15 genes.

- L-alanine <=> D-alanine in the cytosol. Alanine Racemase (EC 5.1.1.1), encoded by 1165952.3.2161.peg or 1165952.3.3422.peg. Rhea 20252; KEGG R00401; MetaNetX MNXR95693.
- 2 D-alanine + ATP => ADP + D-Alanyl-D-alanine + H+ + phosphate in the cytosol. D-alanine--D-alanine ligase (EC 6.3.2.4), no gene assigned. MetaNetX MNXR614.
- D-alanine + FAD + H2O => FADH2 + Ammonium + Pyruvate in the cytosol. D-Amino acid dehydrogenase (EC 1.4.99.1), encoded by BC46_RS16850. MetaNetX MNXR82105.
- N(omega)-(L-Arginino)succinate <=> L-arginine + Fumarate in the cytosol. Argininosuccinate Lyase (EC 4.3.2.1), encoded by 1165952.3.2123_25.peg or 1165952.3.4197_26.peg. Rhea 24023; KEGG R01086; MetaNetX MNXR95948.
- L-aspartate + ATP + L-citrulline => AMP + N(omega)-(L-Arginino)succinate + H+ + Diphosphate in the cytosol. Argininosuccinate Synthase (EC 6.3.4.5), encoded by 1165952.3.187_23.peg. Rhea 10935; KEGG R01954; MetaNetX MNXR95949.
- L-aspartate + ATP + L-glutamine + H2O => AMP + L-asparagine + L-glutamate + H+ + Diphosphate in the cytosol. Asparagine Synthase (Glutamine-Hydrolysing) (EC 6.3.5.4), encoded by 1165952.3.4151_11.peg. Rhea 12231; KEGG R00578; MetaNetX MNXR96059.
- L-asparagine + H2O => L-aspartate + Ammonium in the cytosol. L-Asparagine Amidohydrolase / Cyanoamino Acid Metabolism / Nitrogen Metabolism Ec:3.5.1.1 Ec:3.5.1.38, encoded by 1165952.3.2078_15.peg or 1165952.3.2839_16.peg. MetaNetX MNXR81754.
- L-aspartate + ATP + Ammonium => AMP + L-asparagine + H+ + Diphosphate in the cytosol. asparagine synthetase (EC 6.3.1.1), encoded by 1165952.3.5352.peg. MetaNetX MNXR81756.
- L-aspartate => Fumarate + Ammonium in the cytosol. L-aspartase (EC 4.3.1.1), encoded by BC46_RS00440. Rhea 16604; KEGG R00490; MetaNetX MNXR96099.
- 2-Oxoglutarate + L-aspartate <=> L-glutamate + Oxaloacetate in the cytosol. Aspartate Transaminase (EC 2.6.1.1), encoded by 1165952.3.1884.peg or 1165952.3.4527.peg or 1165952.3.4528.peg or 1165952.3.4591.peg. Rhea 21827; KEGG R00355; MetaNetX MNXR96079.

Genes: 1165952.3.2161.peg, 1165952.3.3422.peg, 1165952.3.2123_25.peg, 1165952.3.4197_26.peg, 1165952.3.187_23.peg, 1165952.3.4151_11.peg, 1165952.3.5352.peg, BC46_RS00440, 1165952.3.1884.peg, 1165952.3.4527.peg, 1165952.3.4528.peg, 1165952.3.4591.peg, BC46_RS16850, 1165952.3.2078_15.peg, 1165952.3.2839_16.peg